Sphingolipid metabolism in Lactobacillus acidophilus NCFM
Subsystem of Lactobacillus acidophilus NCFM (Tjmoutinho/Lactobacillus), a genome-scale metabolic model of Lactobacillus acidophilus NCFM. It holds 4 reactions and 4 genes.
The model file names no subsystems; reactions are grouped by the subsystem or pathway that their identifiers have in BiGG, VMH, KEGG or MetaCyc, so a group may be only a fragment of its pathway.

- H2O + LacCer <-> Galactose + Glucocerebroside in the cytosol. beta-D-Galactosyl-1,4-beta-D-glucosylceramide galactohydrolase (EC 3.2.1.23), encoded by 272621_._13_._peg_._1290 or 272621_._13_._peg_._1384.
- H2O + LacCer <-> beta D-Galactose + Glucocerebroside in the cytosol. beta-D-Galactosyl-1,4-beta-D-glucosylceramide galactohydrolase (EC 3.2.1.23), encoded by 272621_._13_._peg_._1290 or 272621_._13_._peg_._1384.
- H2O + Sphingomyelin <-> H+ + Ceramide + Phosphocholine in the cytosol. Sphingomyelin cholinephosphohydrolase (EC 3.1.4.12), encoded by 272621_._13_._peg_._905.
- Neu5Ac + Cerebroside <-> H2O + GM4 in the cytosol. Acylneuraminyl hydrolase (EC 3.2.1.18), encoded by 272621_._13_._peg_._845.

Genes: 272621_._13_._peg_._1290, 272621_._13_._peg_._1384, 272621_._13_._peg_._905, 272621_._13_._peg_._845